Organism: Saccharomyces cerevisiae S288C
Source: YMDB

## Reactions of these enzymes among the pathway's metabolites
1. PA(10:0/10:0) + Hydrogen Ion + Cytidine triphosphate => Pyrophosphate + CDP-DG(10:0/10:0); enzyme: Phosphatidate cytidylyltransferase (CDS1), Phosphatidate cytidylyltransferase, mitochondrial (TAM41)
2. CDP-DG(10:0/10:0) + Glycerol 3-phosphate => PGP(10:0/10:0) + hydron + Cytidine monophosphate; enzyme: CDP-diacylglycerol--glycerol-3-phosphate 3-phosphatidyltransferase (PGS1)
3. PGP(10:0/10:0) + water => phosphate + PG(10:0/10:0); enzyme: Phosphatidylglycerophosphatase GEP4, mitochondrial (GEP4)
4. PG(10:0/10:0) + CDP-DG(20:1(13Z)/24:1(11Z)) => Cytidine monophosphate + Hydrogen Ion + CL(10:0/10:0/20:1(13Z)/24:1(11Z)); enzyme: Cardiolipin synthase (CRD1)
5. CL(10:0/10:0/20:1(13Z)/24:1(11Z)) => 1-MLCL(0:0/10:0/10:0/20:1(13Z)); enzyme: Cld1p (N1P9W4)
6. 2-MLCL(16:0/16:0/16:0/0:0) => CL(10:0/10:0/20:1(13Z)/24:1(11Z)); enzyme: Taz1p (N1NWI7)

## Proteins
Probable 1-acyl-sn-glycerol-3-phosphate acyltransferase (SLC1, YDL052C, P33333); Glycerol-3-phosphate O-acyltransferase 1 (GPT1, YBL011W, P32784); Glycerol-3-phosphate O-acyltransferase 2 (GPT2, YKR067W, P36148); Lysophospholipid acyltransferase (ALE1, YOR175C, Q08548); CDP-diacylglycerol--glycerol-3-phosphate 3-phosphatidyltransferase (PGS1, YCL004W, P25578); Phosphatidate cytidylyltransferase (CDS1, YBR029C, P38221); Cardiolipin synthase (CRD1, YDL142C, Q07560); Lipase 5 (TGL5, YOR081C, Q12043); Lipase 4 (TGL4, YKR089C, P36165); Phosphatidylglycerophosphatase GEP4, mitochondrial (GEP4, YHR100C, P38812); Taz1p (N1NWI7); Cld1p (N1P9W4); Mitochondrial distribution and morphology protein 35 (MDM35, YKL053C-A, O60200); Mitochondrial distribution and morphology protein 10 (MDM10, YAL010C, P18409); Maintenance of mitochondrial morphology protein 1 (MMM1, YLL006W, P41800); Mitochondrial distribution and morphology protein 34 (MDM34, YGL219C, P53083); Phosphatidate cytidylyltransferase, mitochondrial (TAM41, YGR046W, P53230); Protein UPS1, mitochondrial (UPS1, YLR193C, Q05776); Lysophosphatidic acid:oleoyl-CoA acyltransferase 1 (LOA1, YPR139C, Q06508); Mitochondrial distribution and morphology protein 12 (MDM12, YOL009C, Q92328)

## Metabolites
Coenzyme A; Glycerol 3-phosphate; Pyrophosphate; LPA(16:0/0:0); Cytidine triphosphate; Palmityl-CoA; Dihydroxyacetone phosphate; Cytidine monophosphate; NADPH; NADP; hexadec-2-enoyl-CoA; palmitoyl-CoA; hydron; water; phosphate; PA(16:0/16:1(9Z)); CL(10:0/10:0/20:1(13Z)/24:1(11Z)); 1-MLCL(0:0/10:0/10:0/20:1(13Z)); 2-MLCL(16:0/16:0/16:0/0:0); CDP-DG(10:0/10:0); CDP-DG(20:1(13Z)/24:1(11Z)); PA(10:0/10:0); Glycerone phosphate; PG(10:0/10:0); PGP(10:0/10:0)

Pathway: Cardiolipin Biosynthesis CL(10:0/10:0/20:1(13Z)/24:1(11Z)) (PW003653)